One subsystem of Lactobacillus paracasei subsp. paracasei CNCM I-4270 (Tjmoutinho/Lactobacillus), a genome-scale metabolic model of Lacticaseibacillus paracasei subsp. paracasei: 45 reactions and 41 genes.
The model file names no subsystems; reactions are grouped by the subsystem or pathway that their identifiers have in BiGG, VMH, KEGG or MetaCyc, so a group may be only a fragment of its pathway.

1. ATP:CMP phosphotransferase, EC 2.7.4.14, 2.7.4.25
   ATP + CMP + H+ ⇌ ADP + CDP  (cytosol)
   Genes: 1256202_._3_._peg_._644

2. 2'-Deoxycytidine diphosphate:oxidized-thioredoxin 2'-oxidoreductase, EC 1.17.4.1
   CDP + trdrd → H2O + dCDP + trdox  (cytosol)
   Genes: (1256202_._3_._peg_._2059 or 1256202_._3_._peg_._2060) and 1256202_._3_._peg_._1405 and 1256202_._3_._peg_._2058

3. ATP:dCDP phosphotransferase, EC 2.7.4.6
   ATP + dCDP ⇌ ADP + dCTP  (cytosol)
   Genes: 1256202_._3_._peg_._1528

4. dCTP aminohydrolase (dUMP-forming), EC 3.5.4.30
   2 H2O + dCTP ⇌ PPi + NH3 + H+ + dUMP  (cytosol)
   Genes: 1256202_._3_._peg_._402

5. ATP:deoxyuridine 5'-phosphotransferase, EC 2.7.1.21
   ATP + Deoxyuridine ⇌ ADP + H+ + dUMP  (cytosol)
   Genes: 1256202_._3_._peg_._695

6. ATP:dUMP phosphotransferase, EC 2.7.4.4, 2.7.4.9
   ATP + H+ + dUMP ⇌ ADP + dUDP  (cytosol)
   Genes: 1256202_._3_._peg_._2050

7. ATP:dUDP phosphotransferase, EC 2.7.4.6
   ATP + dUDP ⇌ ADP + dUTP  (cytosol)
   Genes: 1256202_._3_._peg_._1528

8. dUTP nucleotidohydrolase, EC 3.6.1.19, 3.6.1.23
   H2O + dUTP → PPi + 2 H+ + dUMP  (cytosol)
   Genes: 1256202_._3_._peg_._999 or 1256202_._3_._peg_._1153

9. 5,10-Methylenetetrahydrofolate:dUMP C-methyltransferase, EC 2.1.1.45
   5-10-Methylenetetrahydrofolate + dUMP → dTMP + Dihydrofolate  (cytosol)
   Genes: 1256202_._3_._peg_._2382

10. ATP:thymidine 5'-phosphotransferase, EC 2.7.1.21
   ATP + Thymidine ⇌ ADP + H+ + dTMP  (cytosol)
   Genes: 1256202_._3_._peg_._695

11. ATP:dTMP phosphotransferase, EC 2.7.4.12, 2.7.4.13, 2.7.4.9
   ATP + H+ + dTMP ⇌ ADP + dTDP  (cytosol)
   Genes: 1256202_._3_._peg_._840

12. ATP:dTDP phosphotransferase, EC 2.7.4.6
   ATP + dTDP ⇌ ADP + TTP  (cytosol)
   Genes: 1256202_._3_._peg_._1528

13. ATP:dCMP phosphotransferase, EC 2.7.4.14, 2.7.4.25
   ATP + H+ + dCMP ⇌ ADP + dCDP  (cytosol)
   Genes: 1256202_._3_._peg_._644

14. NADPH:oxidized-thioredoxin oxidoreductase, EC 1.6.4.5, 1.8.1.9
   NADPH + H+ + trdox ⇌ NADP + trdrd  (cytosol)
   Genes: 1256202_._3_._peg_._1196 or 1256202_._3_._peg_._2640

15. 2'-Deoxyuridine 5'-triphosphate:oxydized-thioredoxin 2'-oxidoreductase, EC 1.17.4.2
   CTP + trdrd → H2O + dCTP + trdox  (cytosol)
   Genes: 1256202_._3_._peg_._559

16. 2'-Deoxyuridine 5'-triphosphate:oxydized-thioredoxin 2'-oxidoreductase, EC 1.17.4.2
   UTP + trdrd → H2O + dUTP + trdox  (cytosol)
   Genes: 1256202_._3_._peg_._559

17. 2'-Deoxyuridine 5'-diphosphate:oxidized-thioredoxin 2'-oxidoreductase, EC 1.17.4.1
   UDP + trdrd → H2O + dUDP + trdox  (cytosol)
   Genes: (1256202_._3_._peg_._2059 or 1256202_._3_._peg_._2060) and 1256202_._3_._peg_._1405 and 1256202_._3_._peg_._2058

18. ATP:CDP phosphotransferase, EC 2.7.4.6
   ATP + CDP ⇌ ADP + CTP  (cytosol)
   Genes: 1256202_._3_._peg_._1528

19. UTP:ammonia ligase(ADP-forming), EC 6.3.4.2
   ATP + NH3 + UTP ⇌ ADP + Phosphate + CTP + 2 H+  (cytosol)
   Genes: 1256202_._3_._peg_._1796 or (1256202_._3_._peg_._788 or 1256202_._3_._peg_._789)

20. dCMP aminohydrolase, EC 3.5.4.12
   H2O + H+ + dCMP → NH3 + dUMP  (cytosol)
   Genes: 1256202_._3_._peg_._486

21. (S)-Dihydroorotate amidohydrolase, EC 3.5.2.3
   H2O + S-Dihydroorotate ⇌ H+ + N-Carbamoyl-L-aspartate  (cytosol)
   Genes: 1256202_._3_._peg_._1560

22. ITP:cytidine 5'-phosphotransferase, EC 2.7.1.48
   ITP + Cytidine ⇌ CMP + H+ + IDP  (cytosol)
   Genes: 1256202_._3_._peg_._644

23. ITP:uridine 5'-phosphotransferase, EC 2.7.1.48
   ITP + Uridine ⇌ H+ + IDP + UMP  (cytosol)
   Genes: 1256202_._3_._peg_._2282

24. GTP:uridine 5'-phosphotransferase, EC 2.7.1.48
   GTP + Uridine ⇌ GDP + H+ + UMP  (cytosol)
   Genes: 1256202_._3_._peg_._2282

25. ATP:UMP phosphotransferase, EC 2.7.4.14, 2.7.4.22, 2.7.4.4
   ATP + H+ + UMP ⇌ ADP + UDP  (cytosol)
   Genes: 1256202_._3_._peg_._1919 or 1256202_._3_._peg_._2050

26. ATP:uridine 5'-phosphotransferase, EC 2.7.1.48
   ATP + Uridine ⇌ ADP + H+ + UMP  (cytosol)
   Genes: 1256202_._3_._peg_._2282

27. GTP:cytidine 5'-phosphotransferase, EC 2.7.1.-, 2.7.1.48
   GTP + Cytidine ⇌ GDP + CMP + H+  (cytosol)
   Genes: 1256202_._3_._peg_._2282

28. 2',3'-Cyclic CMP 3'-nucleotidohydrolase, EC 3.1.4.16
   H2O + 2',3'-Cyclic CMP → H+ + 3'-CMP  (cytosol)
   Genes: 1256202_._3_._peg_._1970 or 1256202_._3_._peg_._1971

29. 2',3'-Cyclic UMP 3'-nucleotidohydrolase, EC 3.1.4.16
   H2O + 2',3'-Cyclic UMP → H+ + 3'-UMP  (cytosol)
   Genes: 1256202_._3_._peg_._1970 or 1256202_._3_._peg_._1971

30. hydrogen-carbonate:L-glutamine amido-ligase (ADP-forming, carbamate-phosphorylating), EC 6.3.5.5
   H2O + 2 ATP + L-Glutamine + H2CO3 → 2 ADP + Phosphate + L-Glutamate + 2 H+ + Carbamoylphosphate  (cytosol)
   Genes: 1256202_._3_._peg_._1558 and 1256202_._3_._peg_._1559

31. Carbamoyl-phosphate:L-aspartate carbamoyltransferase, EC 2.1.3.2
   L-Aspartate + Carbamoylphosphate → Phosphate + H+ + N-Carbamoyl-L-aspartate  (cytosol)
   Genes: 1256202_._3_._peg_._1561

32. ATP:cytidine 5'-phosphotransferase, EC 2.7.1.-, 2.7.1.213, 2.7.1.48
   ATP + Cytidine ⇌ ADP + CMP + H+  (cytosol)
   Genes: 1256202_._3_._peg_._2282

33. Deoxycytidine aminohydrolase, EC 3.5.4.14, 3.5.4.5
   H2O + H+ + Deoxycytidine → NH3 + Deoxyuridine  (cytosol)
   Genes: 1256202_._3_._peg_._402 or 1256202_._3_._peg_._2101

34. deoxyuridine:orthophosphate 2-deoxy-D-ribosyltransferase, EC 2.4.2.1, 2.4.2.23, 2.4.2.3
   Phosphate + Deoxyuridine ⇌ Uracil + deoxyribose-1-phosphate  (cytosol)
   Genes: 1256202_._3_._peg_._1373 or 1256202_._3_._peg_._1854

35. uracil hydro-lyase (adding D-ribose 5-phosphate;pseudouridine-5'-phosphate-forming), EC 3.2.-.-, 4.2.1.70
   Uracil + ribose-5-phosphate → H2O + Pseudouridine 5'-phosphate  (cytosol)
   Genes: (1256202_._3_._peg_._637 or 1256202_._3_._peg_._638) and 1256202_._3_._peg_._1567 and 1256202_._3_._peg_._446

36. UMP:diphosphate phospho-alpha-D-ribosyltransferase, EC 2.4.2.9
   Uracil + PRPP → PPi + H+ + UMP  (cytosol)
   Genes: 1256202_._3_._peg_._1563 and 1256202_._3_._peg_._2486

37. Uridine:phosphate alpha-D-ribosyltransferase, EC 2.4.2.2, 2.4.2.3
   Phosphate + Uridine ⇌ Uracil + Ribose 1-phosphate  (cytosol)
   Genes: 1256202_._3_._peg_._1854

38. Cytidine:orthophosphate alpha-D-ribosyltransferase, EC 2.4.2.2
   Phosphate + Cytidine ⇌ Cytosine + Ribose 1-phosphate  (cytosol)
   Genes: 1256202_._3_._peg_._1854

39. (S)-dihydroorotate:fumarate oxidoreductase, EC 1.3.3.1, 1.3.98.1
   O2 + S-Dihydroorotate → H2O2 + Orotate  (cytosol)
   Genes: 1256202_._3_._peg_._1655

40. Orotidine-5'-phosphate:diphosphate phospho-alpha-D-ribosyl-transferase, EC 2.4.2.10
   PRPP + Orotate → PPi + H+ + Orotidylic acid  (cytosol)
   Genes: 1256202_._3_._peg_._1555 or 1256202_._3_._peg_._704

41. orotidine-5'-phosphate carboxy-lyase (UMP-forming), EC 4.1.1.23
   H+ + Orotidylic acid → CO2 + UMP  (cytosol)
   Genes: 1256202_._3_._peg_._1556

42. Cytidine aminohydrolase, EC 3.5.4.5
   H2O + H+ + Cytidine → NH3 + Uridine  (cytosol)
   Genes: 1256202_._3_._peg_._402 or 1256202_._3_._peg_._2101

43. ATP:UDP phosphotransferase, EC 2.7.4.6
   ATP + UDP ⇌ ADP + UTP  (cytosol)
   Genes: 1256202_._3_._peg_._1528

44. UTP:L-glutamine amido-ligase (ADP-forming), EC 6.3.4.2
   H2O + ATP + L-Glutamine + UTP → ADP + Phosphate + L-Glutamate + CTP + 2 H+  (cytosol)
   Genes: 1256202_._3_._peg_._1796 or (1256202_._3_._peg_._788 or 1256202_._3_._peg_._789)

45. UTP:cytidine 5'-phosphotransferase, EC 2.7.1.48
   UTP + Cytidine ⇌ UDP + CMP + H+  (cytosol)
   Genes: 1256202_._3_._peg_._2282

Subsystem: Pyrimidine metabolism